One subsystem of AGORA2 Escherichia coli MP021017 10, a genome-scale metabolic model of Escherichia coli MP021017 10, version 2.01: 4 reactions and 9 genes.

- Geranyl diphosphate + H2O ⇌ (3R)-Linalool + Diphosphate in the cytosol. geranyl-diphosphate diphosphate-lyase [(3R)-linalool-forming], encoded by ECMP02101710_RS17425 or WP_000424181.1.
- H2O + NAD+ + trans-Citral ⇌ Geranic acid + 2 H+ + NADH in the cytosol. geranial:NAD+ oxidoreductase, encoded by WP_001410637.1 or ECMP02101710_RS04380 or WP_000799956.1.
- 3-Hydroxy-5-methylhex-4-enoyl-CoA + NAD+ ⇌ 5-Methyl-3-oxo-4-hexenoyl-CoA + H+ + NADH in the cytosol. 3-hydroxy-5-methylhex-4-enoyl-CoA:NAD+ oxidoreductase, encoded by ECMP02101710_RS02250 or ECMP02101710_RS10140.
- 3-Hydroxy-3-(4-methylpent-3-en-1-yl)glutaryl-CoA ⇌ 7-Methyl-3-oxo-6-octenoyl-CoA + Acetate in the cytosol. 3-hydroxy-3-(4-methylpent-3-en-1-yl)glutaryl-CoA acetate-lyase, encoded by WP_000224714.1 or ECMP02101710_RS05355.

Subsystem: Geraniol degradation